# Mismatch repair - Herbaspirillum seropedicae Z67
KEGG pathway hsz03430
Organism: Herbaspirillum seropedicae Z67 (Prokaryotes > Bacteria > Betaproteobacteria > Herbaspirillum)
Projected from a reference pathway through KEGG orthologs, so not all of it need apply to this organism.
Class: Genetic Information Processing > Replication and repair

[Genes]
* ACP92_16360: DNA mismatch repair protein MutS [K03555]
* mutL (ACP92_04195): DNA mismatch repair protein [K03572]
* ACP92_02160: DNA helicase [K03657; EC 5.6.2.4]
* ACP92_13940: ATP-dependent DNA helicase [K03657; EC 5.6.2.4]
* sbcB (ACP92_18090): exonuclease I [K01141; EC 3.1.11.1]
* ACP92_05845: exodeoxyribonuclease VII large subunit [K03601; EC 3.1.11.6]
* ACP92_19115: exodeoxyribonuclease [K03602; EC 3.1.11.6]
* ACP92_13950: single-stranded DNA exonuclease [K07462; EC 3.1.-.-]
* ACP92_19775: single-stranded DNA-binding protein [K03111]
* dnaE (ACP92_17805): DNA polymerase III subunit alpha [K02337; EC 2.7.7.7]
* ACP92_00010: DNA polymerase III subunit beta [K02338; EC 2.7.7.7]
* ACP92_18350: DNA polymerase III subunit gamma/tau [K02343; EC 2.7.7.7]
* ACP92_02970: DNA polymerase III subunit delta [K02340; EC 2.7.7.7]
* ACP92_13010: DNA polymerase III subunit delta' [K02341; EC 2.7.7.7]
* ACP92_17085: DNA polymerase III subunit epsilon [K02342; EC 2.7.7.7]
* ACP92_07275: DNA polymerase III subunit chi [K02339; EC 2.7.7.7]
* ligA (ACP92_10815): NAD-dependent DNA ligase LigA [K01972; EC 6.5.1.2]
